D-Glutamine and D-glutamate metabolism in Klebsiella aerogenes KCTC 2190
Subsystem of KBase model GCF_000215745.1, a genome-scale metabolic model of Klebsiella aerogenes KCTC 2190. It holds 3 reactions and 3 genes.
The model file names no subsystems; reactions are grouped by the subsystem or pathway that their identifiers have in BiGG, VMH, KEGG or MetaCyc, so a group may be only a fragment of its pathway.

1. UDP-N-acetylmuramate:L-alanine ligase (ADP-forming), EC 6.3.2.8
   ATP + L-Alanine + UDP-MurNAc -> ADP + Phosphate + H+ + UDP-N-acetylmuramoyl-L-alanine  (cytosol)
   Genes: EAE_11265

2. UDP-N-acetylmuramoyl-L-alanine:D-glutamate ligase(ADP-forming), EC 6.3.2.9
   ATP + D-Glutamate + UDP-N-acetylmuramoyl-L-alanine -> ADP + Phosphate + H+ + UDP-N-acetylmuramoyl-L-alanyl-D-glutamate  (cytosol)
   Genes: EAE_11250

3. glutamate racemase, EC 5.1.1.3
   L-Glutamate <-> D-Glutamate  (cytosol)
   Genes: EAE_07690

Genes: EAE_11265, EAE_11250, EAE_07690